blankName (SysBioChalmers/Yarrowia_Multifactor): Terpenoid backbone biosynthesis
Organism: Yarrowia lipolytica CLIB122
55 reactions and 9 genes.

- farnesyl diphosphate [lipid particle] + isopentenyl diphosphate [lipid particle] + 1.31673 prot_Q6CBH1 [cytoplasm] => diphosphate [lipid particle] + geranylgeranyl diphosphate [lipid particle]. cis-prenyltransferase step 01, encoded by YALI0C18799g.
- isopentenyl diphosphate [lipid particle] + geranylgeranyl diphosphate [lipid particle] + 1.31673 prot_Q6CBH1 [cytoplasm] => diphosphate [lipid particle] + pentaprenyl diphosphate [lipid particle]. cis-prenyltransferase step 02, encoded by YALI0C18799g.
- isopentenyl diphosphate [lipid particle] + pentaprenyl diphosphate [lipid particle] + 1.31673 prot_Q6CBH1 [cytoplasm] => diphosphate [lipid particle] + hexaprenyl diphosphate [lipid particle]. cis-prenyltransferase step 03, encoded by YALI0C18799g.
- isopentenyl diphosphate [lipid particle] + hexaprenyl diphosphate [lipid particle] + 1.31673 prot_Q6CBH1 [cytoplasm] => diphosphate [lipid particle] + heptaprenyl diphosphate [lipid particle]. cis-prenyltransferase step 04, encoded by YALI0C18799g.
- isopentenyl diphosphate [lipid particle] + heptaprenyl diphosphate [lipid particle] + 1.31673 prot_Q6CBH1 [cytoplasm] => diphosphate [lipid particle] + octaprenyl diphosphate [lipid particle]. cis-prenyltransferase step 05, encoded by YALI0C18799g.
- isopentenyl diphosphate [lipid particle] + octaprenyl diphosphate [lipid particle] + 1.31673 prot_Q6CBH1 [cytoplasm] => diphosphate [lipid particle] + nonaprenyl diphosphate [lipid particle]. cis-prenyltransferase step 06, encoded by YALI0C18799g.
- isopentenyl diphosphate [lipid particle] + nonaprenyl diphosphate [lipid particle] + 1.31673 prot_Q6CBH1 [cytoplasm] => diphosphate [lipid particle] + decaprenyl diphosphate [lipid particle]. cis-prenyltransferase step 07, encoded by YALI0C18799g.
- isopentenyl diphosphate [lipid particle] + decaprenyl diphosphate [lipid particle] + 1.31673 prot_Q6CBH1 [cytoplasm] => diphosphate [lipid particle] + undecaprenyl diphosphate [lipid particle]. cis-prenyltransferase step 08, encoded by YALI0C18799g.
- isopentenyl diphosphate [lipid particle] + undecaprenyl diphosphate [lipid particle] + 1.31673 prot_Q6CBH1 [cytoplasm] => diphosphate [lipid particle] + dodecaprenyl diphosphate [lipid particle]. cis-prenyltransferase step 09, encoded by YALI0C18799g.
- isopentenyl diphosphate [lipid particle] + dodecaprenyl diphosphate [lipid particle] + 1.31673 prot_Q6CBH1 [cytoplasm] => diphosphate [lipid particle] + tridecaprenyl diphosphate [lipid particle]. cis-prenyltransferase step 10, encoded by YALI0C18799g.
- isopentenyl diphosphate [lipid particle] + tridecaprenyl diphosphate [lipid particle] + 1.31673 prot_Q6CBH1 [cytoplasm] => diphosphate [lipid particle] + tetradecaprenyl diphosphate [lipid particle]. cis-prenyltransferase step 11, encoded by YALI0C18799g.
- isopentenyl diphosphate [lipid particle] + tetradecaprenyl diphosphate [lipid particle] + 1.31673 prot_Q6CBH1 [cytoplasm] => diphosphate [lipid particle] + pentadecaprenyl diphosphate [lipid particle]. cis-prenyltransferase step 12, encoded by YALI0C18799g.
- isopentenyl diphosphate [lipid particle] + pentadecaprenyl diphosphate [lipid particle] + 1.31673 prot_Q6CBH1 [cytoplasm] => diphosphate [lipid particle] + hexadecaprenyl diphosphate [lipid particle]. cis-prenyltransferase step 13, encoded by YALI0C18799g.
- isopentenyl diphosphate [lipid particle] + hexadecaprenyl diphosphate [lipid particle] + 1.31673 prot_Q6CBH1 [cytoplasm] => diphosphate [lipid particle] + heptadecaprenyl diphosphate [lipid particle]. cis-prenyltransferase step 14, encoded by YALI0C18799g.
- diphosphate [lipid particle] + heptadecaprenyl diphosphate [lipid particle] + 9.76195 prot_Q6CBH1 [cytoplasm] => isopentenyl diphosphate [lipid particle] + hexadecaprenyl diphosphate [lipid particle]. cis-prenyltransferase step 14 (reversible), encoded by YALI0C18799g.
- farnesyl diphosphate [lipid particle] + isopentenyl diphosphate [lipid particle] + 12.8585 prot_Q6C8R7 [cytoplasm] => diphosphate [lipid particle] + geranylgeranyl diphosphate [lipid particle]. cis-prenyltransferase step 01, encoded by YALI0D17556g.
- isopentenyl diphosphate [lipid particle] + geranylgeranyl diphosphate [lipid particle] + 12.8585 prot_Q6C8R7 [cytoplasm] => diphosphate [lipid particle] + pentaprenyl diphosphate [lipid particle]. cis-prenyltransferase step 02, encoded by YALI0D17556g.
- isopentenyl diphosphate [lipid particle] + pentaprenyl diphosphate [lipid particle] + 12.7366 prot_Q6C8R7 [cytoplasm] => diphosphate [lipid particle] + hexaprenyl diphosphate [lipid particle]. cis-prenyltransferase step 03, encoded by YALI0D17556g.
- isopentenyl diphosphate [lipid particle] + hexaprenyl diphosphate [lipid particle] + 11.9159 prot_Q6C8R7 [cytoplasm] => diphosphate [lipid particle] + heptaprenyl diphosphate [lipid particle]. cis-prenyltransferase step 04, encoded by YALI0D17556g.
- isopentenyl diphosphate [lipid particle] + heptaprenyl diphosphate [lipid particle] + 11.6799 prot_Q6C8R7 [cytoplasm] => diphosphate [lipid particle] + octaprenyl diphosphate [lipid particle]. cis-prenyltransferase step 05, encoded by YALI0D17556g.
- isopentenyl diphosphate [lipid particle] + octaprenyl diphosphate [lipid particle] + 11.499 prot_Q6C8R7 [cytoplasm] => diphosphate [lipid particle] + nonaprenyl diphosphate [lipid particle]. cis-prenyltransferase step 06, encoded by YALI0D17556g.
- isopentenyl diphosphate [lipid particle] + nonaprenyl diphosphate [lipid particle] + 11.3563 prot_Q6C8R7 [cytoplasm] => diphosphate [lipid particle] + decaprenyl diphosphate [lipid particle]. cis-prenyltransferase step 07, encoded by YALI0D17556g.
- isopentenyl diphosphate [lipid particle] + decaprenyl diphosphate [lipid particle] + 11.242 prot_Q6C8R7 [cytoplasm] => diphosphate [lipid particle] + undecaprenyl diphosphate [lipid particle]. cis-prenyltransferase step 08, encoded by YALI0D17556g.
- isopentenyl diphosphate [lipid particle] + undecaprenyl diphosphate [lipid particle] + 11.1464 prot_Q6C8R7 [cytoplasm] => diphosphate [lipid particle] + dodecaprenyl diphosphate [lipid particle]. cis-prenyltransferase step 09, encoded by YALI0D17556g.
- isopentenyl diphosphate [lipid particle] + dodecaprenyl diphosphate [lipid particle] + 11.0662 prot_Q6C8R7 [cytoplasm] => diphosphate [lipid particle] + tridecaprenyl diphosphate [lipid particle]. cis-prenyltransferase step 10, encoded by YALI0D17556g.
- isopentenyl diphosphate [lipid particle] + tridecaprenyl diphosphate [lipid particle] + 10.9986 prot_Q6C8R7 [cytoplasm] => diphosphate [lipid particle] + tetradecaprenyl diphosphate [lipid particle]. cis-prenyltransferase step 11, encoded by YALI0D17556g.
- isopentenyl diphosphate [lipid particle] + tetradecaprenyl diphosphate [lipid particle] + 10.9396 prot_Q6C8R7 [cytoplasm] => diphosphate [lipid particle] + pentadecaprenyl diphosphate [lipid particle]. cis-prenyltransferase step 12, encoded by YALI0D17556g.
- isopentenyl diphosphate [lipid particle] + pentadecaprenyl diphosphate [lipid particle] + 10.8891 prot_Q6C8R7 [cytoplasm] => diphosphate [lipid particle] + hexadecaprenyl diphosphate [lipid particle]. cis-prenyltransferase step 13, encoded by YALI0D17556g.
- isopentenyl diphosphate [lipid particle] + hexadecaprenyl diphosphate [lipid particle] + 10.8446 prot_Q6C8R7 [cytoplasm] => diphosphate [lipid particle] + heptadecaprenyl diphosphate [lipid particle]. cis-prenyltransferase step 14, encoded by YALI0D17556g.
- diphosphate [lipid particle] + heptadecaprenyl diphosphate [lipid particle] + 10.8049 prot_Q6C8R7 [cytoplasm] => isopentenyl diphosphate [lipid particle] + hexadecaprenyl diphosphate [lipid particle]. cis-prenyltransferase step 14 (reversible), encoded by YALI0D17556g.
- isopentenyl diphosphate [lipid particle] + heptadecaprenyl diphosphate [lipid particle] + 1.31673 prot_Q6CBH1 [cytoplasm] => diphosphate [lipid particle] + octadecaprenyl diphosphate [lipid particle]. cis-prenyltransferase step 15, encoded by YALI0C18799g.
- diphosphate [lipid particle] + octadecaprenyl diphosphate [lipid particle] + 9.60402 prot_Q6CBH1 [cytoplasm] => isopentenyl diphosphate [lipid particle] + heptadecaprenyl diphosphate [lipid particle]. cis-prenyltransferase step 15 (reversible), encoded by YALI0C18799g.
- isopentenyl diphosphate [lipid particle] + heptadecaprenyl diphosphate [lipid particle] + 10.8049 prot_Q6C8R7 [cytoplasm] => diphosphate [lipid particle] + octadecaprenyl diphosphate [lipid particle]. cis-prenyltransferase step 15, encoded by YALI0D17556g.
- diphosphate [lipid particle] + octadecaprenyl diphosphate [lipid particle] + 10.7698 prot_Q6C8R7 [cytoplasm] => isopentenyl diphosphate [lipid particle] + heptadecaprenyl diphosphate [lipid particle]. cis-prenyltransferase step 15 (reversible), encoded by YALI0D17556g.
- isopentenyl diphosphate [lipid particle] + octadecaprenyl diphosphate [lipid particle] + 1.31673 prot_Q6CBH1 [cytoplasm] => diphosphate [lipid particle] + nonadecaprenyl diphosphate [lipid particle]. cis-prenyltransferase step 16, encoded by YALI0C18799g.
- isopentenyl diphosphate [lipid particle] + nonadecaprenyl diphosphate [lipid particle] + 1.31673 prot_Q6CBH1 [cytoplasm] => diphosphate [lipid particle] + icosaprenyl diphosphate [lipid particle]. cis-prenyltransferase step 17, encoded by YALI0C18799g.
- isopentenyl diphosphate [lipid particle] + icosaprenyl diphosphate [lipid particle] + 1.31673 prot_Q6CBH1 [cytoplasm] => diphosphate [lipid particle] + henicosaprenyl diphosphate [lipid particle]. cis-prenyltransferase step 18, encoded by YALI0C18799g.
- isopentenyl diphosphate [lipid particle] + henicosaprenyl diphosphate [lipid particle] + 1.31673 prot_Q6CBH1 [cytoplasm] => diphosphate [lipid particle] + docosaprenyl diphosphate [lipid particle]. cis-prenyltransferase step 19, encoded by YALI0C18799g.
- isopentenyl diphosphate [lipid particle] + henicosaprenyl diphosphate [lipid particle] + 10.6831 prot_Q6C8R7 [cytoplasm] => diphosphate [lipid particle] + docosaprenyl diphosphate [lipid particle]. cis-prenyltransferase step 19, encoded by YALI0D17556g.
- isopentenyl diphosphate [lipid particle] + icosaprenyl diphosphate [lipid particle] + 10.709 prot_Q6C8R7 [cytoplasm] => diphosphate [lipid particle] + henicosaprenyl diphosphate [lipid particle]. cis-prenyltransferase step 18, encoded by YALI0D17556g.
- isopentenyl diphosphate [lipid particle] + nonadecaprenyl diphosphate [lipid particle] + 10.7371 prot_Q6C8R7 [cytoplasm] => diphosphate [lipid particle] + icosaprenyl diphosphate [lipid particle]. cis-prenyltransferase step 17, encoded by YALI0D17556g.
- isopentenyl diphosphate [lipid particle] + octadecaprenyl diphosphate [lipid particle] + 10.7698 prot_Q6C8R7 [cytoplasm] => diphosphate [lipid particle] + nonadecaprenyl diphosphate [lipid particle]. cis-prenyltransferase step 16, encoded by YALI0D17556g.
- isopentenyl diphosphate + prenyl diphosphate + 0.338341 prot_Q6C6W3 => diphosphate + geranyl diphosphate in the cytoplasm. dimethylallyltranstransferase, encoded by YALI0E05753g.
- isopentenyl diphosphate + geranyl diphosphate + 0.40223 prot_Q6C6W3 => diphosphate + farnesyl diphosphate in the cytoplasm. geranyltranstransferase, encoded by YALI0E05753g.
- isopentenyl diphosphate + farnesyl diphosphate + 9.42323 prot_Q6C8T9 => diphosphate + geranylgeranyl diphosphate in the cytoplasm. farnesyltranstransferase, encoded by YALI0D17050g.
- isopentenyl diphosphate + geranylgeranyl diphosphate + 0.826397 prot_standard => diphosphate + pentaprenyl diphosphate in the cytoplasm. geranylgeranyltranstransferase, no gene assigned.
- 2 H+_p+1 + 2 NADPH + 3-hydroxy-3-methylglutaryl-CoA + 2.16969 prot_Q6C704 => 2 NADP(+) + (R)-mevalonate + CoA in the cytoplasm. hydroxymethylglutaryl CoA reductase, encoded by YALI0E04807g.
- ATP + (R)-mevalonate + 0.470945 prot_Q6CEF6 => H+_p+1 + ADP + (R)-5-phosphomevalonic acid in the cytoplasm. mevalonate kinase (atp), encoded by YALI0B16038g.
- ATP + (R)-5-phosphomevalonic acid + 0.185181 prot_Q6C6U3 => ADP + (R)-5-diphosphomevalonic acid in the cytoplasm. phosphomevalonate kinase, encoded by YALI0E06193g.
- ATP + (R)-5-diphosphomevalonic acid + 0.219716 prot_Q6C2S1 => ADP + phosphate + isopentenyl diphosphate + CO2 in the cytoplasm. mevalonate pyrophoshate decarboxylase, encoded by YALI0F05632g.
- isopentenyl diphosphate + 0.0002822 prot_Q6C2Y8 => prenyl diphosphate in the cytoplasm. isopentenyl-diphosphate D-isomerase, encoded by YALI0F04015g.
- prenyl diphosphate + 0.0600101 prot_Q6C2Y8 => isopentenyl diphosphate in the cytoplasm. isopentenyl-diphosphate D-isomerase (reversible), encoded by YALI0F04015g.
- CTP + (R)-mevalonate + 0.392376 prot_Q6CEF6 => H+_p+1 + CDP + (R)-5-phosphomevalonic acid in the cytoplasm. mevalonate kinase (ctp), encoded by YALI0B16038g.
- GTP + (R)-mevalonate + 0.470945 prot_Q6CEF6 => H+_p+1 + GDP + (R)-5-phosphomevalonic acid in the cytoplasm. mevalonate kinase (gtp), encoded by YALI0B16038g.
- UTP + (R)-mevalonate + 0.470945 prot_Q6CEF6 => H+_p+1 + UDP + (R)-5-phosphomevalonic acid in the cytoplasm. mevalonate kinase (UTP), encoded by YALI0B16038g.